One subsystem of SRR9222231.asm1 (Gibbons-Lab/2021_microbiome_course_data), a genome-scale metabolic model of an organism or community that the file does not name: 3 reactions and 1 gene.
The model file names no subsystems; reactions are grouped by the subsystem or pathway that their identifiers have in BiGG, VMH, KEGG or MetaCyc, so a group may be only a fragment of its pathway.

reaction | equation | compartment | EC | gene rule | PMID
Cellulose synthase  UDP forming | H2O [cytosol] + 4 UDPglucose [cytosol] → Cellulose (n=4 repeating units) [periplasm] + 4 H+ [cytosol] + 4 UDP [cytosol] | several | - | - | -
Endo 1 4 D glucanase cellolose | Cellulose (n=4 repeating units) + H2O → 2 Cellobiose | periplasm | - | - | -
Beta glucosidase  periplasmic | Cellobiose + H2O → 2 D-Glucose | periplasm | - | k79_102_146 | -

Subsystem: Cell Envelope Biosynthesis, Cellulose Metabolism